Cardiolipin Biosynthesis CL(18:2(9Z,12Z)/14:0/22:5(4Z,7Z,10Z,13Z,16Z)/20:3(11Z,14Z,17Z)) (SMP0294403, PW300031)

Organism: Mus musculus
Category: Metabolite Pathway / Metabolic
Propagated by homology from PW218481

Description
Cardiolipin (CL) is an important component of the inner mitochondrial membrane where it constitutes about 20% of the total lipid composition. It is essential for the optimal function of numerous enzymes that are involved in mitochondrial energy metabolism (Wikipedia). Cardiolipin biosynthesis occurs mainly in the mitochondria, but there also exists an alternative synthesis route for CDP-diacylglycerol that takes place in the endoplasmic reticulum. This second route may supplement this pathway. All membrane-localized enzymes are coloured dark green in the image. First, dihydroxyacetone phosphate (or glycerone phosphate) from glycolysis is used by the cytosolic enzyme glycerol-3-phosphate dehydrogenase [NAD(+)] to synthesize sn-glycerol 3-phosphate. Second, the mitochondrial outer membrane enzyme glycerol-3-phosphate acyltransferase esterifies an acyl-group to the sn-1 position of sn-glycerol 3-phosphate to form 1-acyl-sn-glycerol 3-phosphate (lysophosphatidic acid or LPA). Third, the enzyme 1-acyl-sn-glycerol-3-phosphate acyltransferase converts LPA into phosphatidic acid (PA or 1,2-diacyl-sn-glycerol 3-phosphate) by esterifying an acyl-group to the sn-2 position of the glycerol backbone. PA is then transferred to the inner mitochondrial membrane to continue cardiolipin synthesis. Fourth, magnesium-dependent phosphatidate cytidylyltransferase catalyzes the conversion of PA into CDP-diacylglycerol. Fifth, CDP-diacylglycerol--glycerol-3-phosphate 3-phosphatidyltransferase synthesizes phosphatidylglycerophosphate (PGP). Sixth, phosphatidylglycerophosphatase and protein-tyrosine phosphatase dephosphorylates PGP to form phosphatidylglycerol (PG). Last, cardiolipin synthase catalyzes the synthesis of cardiolipin by transferring a phosphatidyl group from a second CDP-diacylglycerol to PG. It requires a divalent metal cation cofactor.

Reactions among these elements
1. Dihydroxyacetone phosphate + NADH => Glycerol 3-phosphate + NAD; enzyme: Glycerol-3-phosphate dehydrogenase [NAD(+)], cytoplasmic (Gpd1)
2. Linoleoyl-CoA + Glycerol 3-phosphate => Coenzyme A + LysoPA(18:2(9Z,12Z)/0:0); enzyme: Glycerol-3-phosphate acyltransferase (Gpam), glycerol-3-phosphate acyltransferase

Proteins
Glycerol-3-phosphate dehydrogenase [NAD(+)], cytoplasmic (Gpd1, P13707); Glycerol-3-phosphate dehydrogenase [NAD(+)], cytoplasmic (Gpd1, Q5DTS5); 1-Acyl-sn-glycerol-3-phosphate acyltransferase epsilon (Agpat5, Q9D1E8); 1-acyl-sn-glycerol-3-phosphate acyltransferase epsilon (Agpat5, Q8CGN6); Phosphatidate cytidylyltransferase 2 (Cds2, Q99L43); Phosphatidate cytidylyltransferase 2 (Cds2, Q6NSU1); CDP-diacylglycerol--glycerol-3-phosphate 3-phosphatidyltransferase, mitochondrial (Pgs1, Q8BHF7); CDP-diacylglycerol--glycerol-3-phosphate 3-phosphatidyltransferase, mitochondrial (Pgs1, Q8R4R7); Phosphatidylglycerophosphatase and protein-tyrosine phosphatase 1 (Ptpmt1, Q66GT5); Phosphatidylglycerophosphatase and protein-tyrosine phosphatase 1 (Ptpmt1, Q9D622); Glycerol-3-phosphate acyltransferase; Cardiolipin synthase

Genes in the diagram
Gpam, Crls1

Metabolites
Coenzyme A; Cytidine monophosphate; Cytidine triphosphate; Dihydroxyacetone phosphate; Glycerol 3-phosphate; Hydrogen Ion; Linoleoyl-CoA; LysoPA(18:2(9Z,12Z)/0:0); NAD; NADH; PA(18:2(9Z,12Z)/14:0); PG(16:0/16:0); Phosphate; Pyrophosphate; Tetradecanoyl-CoA ; Water

References
PMID 3027100, PMID 3755721, PMID 3015943, PMID 1721057, PMID 16682971, PMID 16141072